Pathway: Nitrogen cycle - Prescottella equi
KEGG pathway req01310
Organism: Prescottella equi (Prokaryotes > Bacteria > Actinomycetota > Prescottella)
Projected from a reference pathway through KEGG orthologs, so not all of it need apply to this organism.
Class: Pathway map

[Dissimilatory nitrate reduction, nitrate => ammonia (module M00530, complete in this genome)]
1. Nitrate => Nitrite. Nitrite + Acceptor + H2O <=> Nitrate + Reduced acceptor (R00798, EC 1.7.99.-). Catalysed by assimilatory nitrate reductase electron transfer subunit: nirB2 (REQ_32920); nitrate reductase / nitrite oxidoreductase, alpha subunit: narG (REQ_04230); nitrate reductase / nitrite oxidoreductase, beta subunit: narH (REQ_04220); assimilatory nitrate reductase catalytic subunit: nirB1 (REQ_32930); nitrate reductase gamma subunit: narI (REQ_04200). Alternatively: Nitrate + Hydroquinone <=> Nitrite + Quinone + H2O (R09497, EC 1.7.5.1). Catalysed by nitrate reductase / nitrite oxidoreductase, alpha subunit: narG; nitrate reductase / nitrite oxidoreductase, beta subunit: narH; nitrate reductase gamma subunit: narI.
2. Nitrite => Ammonia. Ammonia + 3 NAD+ + 2 H2O <=> Nitrite + 3 NADH + 3 H+ (R00787, EC 1.7.1.15). Catalysed by nitrite reductase (NADH) large subunit: nirB3 (REQ_32910); nitrite reductase (NADH) small subunit: REQ_10570, nirD (REQ_32900).

[Further reactions]
Nitric oxide => Nitrous oxide. 2 Nitric oxide + 2 Ferrocytochrome c + 2 H+ <=> Nitrous oxide + 2 Ferricytochrome c + H2O (R00294, EC 1.7.2.5). Catalysed by nitric oxide reductase subunit B: REQ_03280.

[Modules complete in this genome]
Dissimilatory nitrate reduction, nitrate => ammonia (M00530)
